One subsystem of MAGs_co_7478 (ParkinsonLab/ChickenGIT_modeling), a genome-scale metabolic model of an organism or community that the file does not name: 3 reactions and 2 genes.

1. 1-Deoxy-D-xylulose-5-phosphate pyruvate-lyase (carboxylating), EC 2.2.1.7, 4.1.3.37
   H+ + Pyruvate + Glyceraldehyde3-phosphate => CO2 + 1-deoxy-D-xylulose5-phosphate  (cytosol)
   Genes: MAGs_co_7478_fna54_2463_679

2. RXN-9787, EC 2.8.1.7
   L-Cysteine + a [ThiI sulfur-carrier protein]-L-cysteine => L-Alanine + a ThiI persulfide  (cytosol)
   Genes: MAGs_co_7478_fna63_1487_345

3. RXN-9788, EC 2.8.1.7
   2 Reducedferredoxin + a ThiI persulfide + Adenylated-ThiS-Proteins => AMP + 2 Oxidizedferredoxin + a [ThiI sulfur-carrier protein]-L-cysteine + C-terminal Gly-NH-CH(2)-C(O)SH residue  (cytosol)
   Genes: MAGs_co_7478_fna63_1487_345

Subsystem: thiazole component of thiamine diphosphate biosynthesis I